Cardiolipin Biosynthesis CL(a-13:0/i-12:0/i-20:0/i-20:0) (SMP0045522, PW046428)

Organism: Homo sapiens
Category: Disease

Summary:
Cardiolipin (CL) is an important component of the inner mitochondrial membrane where it constitutes about 20% of the total lipid composition. It is essential for the optimal function of numerous enzymes that are involved in mitochondrial energy metabolism. (Wikipedia) Cardiolipin biosynthesis occurs mainly in the mitochondria, but there also exists an alternative synthesis route for CDP-diacylglycerol that takes place in the endoplasmic reticulum. This second route may supplement this pathway. All membrane-localized enzymes are coloured dark green in the image. First, dihydroxyacetone phosphate (or glycerone phosphate) from glycolysis is used by the cytosolic enzyme glycerol-3-phosphate dehydrogenase [NAD(+)] to synthesize sn-glycerol 3-phosphate. Second, the mitochondrial outer membrane enzyme glycerol-3-phosphate acyltransferase esterifies an acyl-group to the sn-1 position of sn-glycerol 3-phosphate to form 1-acyl-sn-glycerol 3-phosphate (lysophosphatidic acid or LPA). Third, the enzyme 1-acyl-sn-glycerol-3-phosphate acyltransferase converts LPA into phosphatidic acid (PA or 1,2-diacyl-sn-glycerol 3-phosphate) by esterifying an acyl-group to the sn-2 position of the glycerol backbone. PA is then transferred to the inner mitochondrial membrane to continue cardiolipin synthesis. Fourth, magnesium-dependent phosphatidate cytidylyltransferase catalyzes the conversion of PA into CDP-diacylglycerol. Fifth, CDP-diacylglycerol--glycerol-3-phosphate 3-phosphatidyltransferase synthesizes phosphatidylglycerophosphate (PGP). Sixth, phosphatidylglycerophosphatase and protein-tyrosine phosphatase dephosphorylates PGP to form phosphatidylglycerol (PG). Last, cardiolipin synthase catalyzes the synthesis of cardiolipin by transferring a phosphatidyl group from a second CDP-diacylglycerol to PG. It requires a divalent metal cation cofactor. Newly synthesized cardiolipins undergo remodeling, a process carried out by the enzyme tafazzin. A mutated tafazzin gene disrupts this post-synthetic remodeling and causes Barth syndrome (BTHS), an X-linked human disease (PMID: 16973164). BTHS patients seem to lack acyl specificity and consequently, many potential cardiolipin species can exist (PMID: 16226238).

Steps:
1. NADH + Dihydroxyacetone phosphate + Hydrogen Ion => NAD + Glycerol 3-phosphate; catalysed by Glycerol-3-phosphate dehydrogenase [NAD(+)], cytoplasmic (GPD1)
2. Anteisotridecanoyl-CoA + Glycerol 3-phosphate => Coenzyme A + LPA(a-13:0/0:0); catalysed by Glycerol-3-phosphate acyltransferase 1, mitochondrial (GPAM)
3. Isododecanoyl-CoA + LPA(a-13:0/0:0) => Coenzyme A + PA(a-13:0/i-12:0); catalysed by 1-acyl-sn-glycerol-3-phosphate acyltransferase epsilon (AGPAT5)
4. PA(a-13:0/i-12:0) + Cytidine triphosphate => CDP-DG(a-13:0/i-12:0) + Pyrophosphate; catalysed by Phosphatidate cytidylyltransferase 2 (CDS2); EC 2.7.7.41
5. CDP-DG(a-13:0/i-12:0) + Glycerol 3-phosphate => Cytidine monophosphate + PGP(a-13:0/i-12:0); catalysed by CDP-diacylglycerol--glycerol-3-phosphate 3-phosphatidyltransferase, mitochondrial (PGS1); EC 2.7.8.5
6. Water + PGP(a-13:0/i-12:0) => PG(a-13:0/i-12:0) + Phosphate; catalysed by Phosphatidylglycerophosphatase and protein-tyrosine phosphatase 1 (PTPMT1)
7. CDP-DG(i-20:0/i-20:0) + PG(a-13:0/i-12:0) => Cytidine monophosphate + CL(a-13:0/i-12:0/i-20:0/i-20:0); catalysed by Cardiolipin synthase (CRLS1)

Linked pathways:
Glycolysis via Dihydroxyacetone phosphate

Proteins:
Phosphatidate cytidylyltransferase 2 (CDS2, O95674); Cardiolipin synthase (CRLS1, Q9UJA2); CDP-diacylglycerol--glycerol-3-phosphate 3-phosphatidyltransferase, mitochondrial (PGS1, Q32NB8); Glycerol-3-phosphate acyltransferase 1, mitochondrial (GPAM, Q9HCL2); Glycerol-3-phosphate dehydrogenase [NAD(+)], cytoplasmic (GPD1, P21695); Phosphatidylglycerophosphatase and protein-tyrosine phosphatase 1 (PTPMT1, Q8WUK0); 1-acyl-sn-glycerol-3-phosphate acyltransferase epsilon (AGPAT5, Q9NUQ2)

Metabolites:
Anteisotridecanoyl-CoA; CDP-DG(a-13:0/i-12:0); CDP-DG(i-20:0/i-20:0); CL(a-13:0/i-12:0/i-20:0/i-20:0); Coenzyme A; Cytidine monophosphate; Cytidine triphosphate; Dihydroxyacetone phosphate; Glycerol 3-phosphate; Hydrogen Ion; Isododecanoyl-CoA; LPA(a-13:0/0:0); NAD; NADH; PA(a-13:0/i-12:0); PG(a-13:0/i-12:0); PGP(a-13:0/i-12:0); Phosphate; Pyrophosphate; Water

References:
PMID 16678169, PMID 21173190, PMID 22409430, PMID 18238778, PMID 16460752, PMID 24549054, PMID 7772607, PMID 14702039, PMID 17974005